One subsystem of AGORA2 Lactobacillus rhamnosus Lc 705, a genome-scale metabolic model of Lactobacillus rhamnosus Lc 705, version 2.01: 23 reactions and 33 genes.
Reactions are grouped by the subsystem they have in other AGORA2 strains.

1. 1,4-beta-D-Glucan glucohydrolase, EC 3.2.1.21
   cellobiose + H2O → 2 D-glucose  (cytoplasm)
   Genes: LC705_RS03105 or LC705_RS00420
   MetaNetX MNXR6106

2. beta-glucosidase (methyl-alpha-D-glucoside), EC 3.2.1.21
   H2O + alpha-Methyl-D-glucoside ⇌ D-glucose + methanol  (cytoplasm)
   Genes: LC705_RS03105 or LC705_RS00420
   MetaNetX MNXR94312

3. beta-glucosidase, EC 3.2.1.21
   H2O + beta-Methylglucoside ⇌ D-glucose + methanol  (cytoplasm)
   Genes: LC705_RS03105 or LC705_RS00420
   MetaNetX MNXR94313

4. Maltose phosphorylase, EC 2.4.1.8
   Maltose + phosphate ⇌ beta D-Glucose 1-phosphate + D-glucose  (cytoplasm)
   Genes: (EL173_RS05150 or LC705_RS04825) and LC705_RS04825
   MetaNetX MNXR93724

5. alpha,alpha-Trehalose:orthophosphate beta-D-glucosyltransferase, EC 2.4.1.64
   phosphate + Trehalose ⇌ beta D-Glucose 1-phosphate + D-glucose  (cytoplasm)
   Genes: (EL173_RS05150 or LC705_RS04825) and LC705_RS04825
   MetaNetX MNXR93767

6. Sucrose:sucrose 1F-beta-D-fructosyltransferase
   2 Sucrose ⇌ 1F-beta-D-Fructosylsucrose + D-glucose  (cytoplasm)
   Genes: WP_005690720.1 or LC705_RS13050 or LC705_RS08815 or WP_005689914.1

7. Maltodextrin glucosidase (dextrin), EC 3.2.1.20
   Dextrin + 5 H2O → 6 D-glucose  (cytoplasm)
   Genes: LC705_RS12680 or EL173_RS13795
   MetaNetX MNXR94314

8. beta-fructofuranosidase, EC 3.2.1.26
   H2O + Sucrose 6-phosphate → D-Fructose + D-Glucose 6-phosphate  (cytoplasm)
   MetaNetX MNXR82862

9. glycogen synthase (ADPGlc), EC 2.4.1.21
   ADP alpha-D-glucoside(2-) → ADP + Glycogen + H+  (cytoplasm)
   Genes: LC705_RS09645
   MetaNetX MNXR80378

10. glycogen phosphorylase
   Glycogen + phosphate → D-Glucose 1-phosphate  (cytoplasm)
   Genes: LC705_RS09640
   MetaNetX MNXR93939

11. 3 phospho D glyceroyl phosphate alpha D glucose 1 phosphate 6 phosphotransferase
   3-Phospho-D-glyceroyl phosphate + D-Glucose 1-phosphate → 3-Phospho-D-glycerate + Alpha-D-Glucose 1,6-bisphosphate  (cytoplasm)
   Genes: pfkA or LC705_RS06660

12. D Glucose 1 phosphate D glucose 1 phosphate 6 phosphotransferase irreversible
   2 D-Glucose 1-phosphate + H+ → Alpha-D-Glucose 1,6-bisphosphate + D-glucose  (cytoplasm)
   Genes: EL173_RS00310 or EL173_RS00275 or EL173_RS13870

13. Isomaltose 6-alpha-D-glucanohydrolase, EC 3.2.1.10
   H2O + Isomaltose, Brachiose → 2 D-glucose  (cytoplasm)
   Genes: EL173_RS13795 or LC705_RS12680
   MetaNetX MNXR93734

14. maltose-6-phosphate hydrolase, EC 3.2.1.122
   H2O + Maltose 6-phosphate → D-Glucose 6-phosphate + D-glucose  (cytoplasm)
   Genes: LC705_RS12805 or EL173_RS02335 or LC705_RS02070 or LC705_RS02175
   MetaNetX MNXR93691

15. Maltodextrin glucosidase (maltoheptaose), EC 3.2.1.1
   H2O + maltoheptaose → D-glucose + Maltohexaose  (cytoplasm)
   Genes: EL173_RS13795 or LC705_RS12680
   MetaNetX MNXR94230

16. Maltodextrin glucosidase (maltohexaose), EC 3.2.1.1
   H2O + Maltohexaose → D-glucose + maltopentaose  (cytoplasm)
   Genes: LC705_RS12680 or EL173_RS13795
   MetaNetX MNXR94229

17. Maltodextrin glucosidase (maltopentaose), EC 3.2.1.1
   H2O + maltopentaose → D-glucose + Maltotetraose  (cytoplasm)
   Genes: EL173_RS13795 or LC705_RS12680
   MetaNetX MNXR93798

18. Maltodextrin glucosidase (maltotetraose), EC 3.2.1.1
   H2O + Maltotetraose → D-glucose + maltotriose  (cytoplasm)
   Genes: EL173_RS13795 or LC705_RS12680
   MetaNetX MNXR94228

19. Maltodextrin Glucosidase (Maltotriose), EC 3.2.1.20
   H2O + maltotriose → D-glucose + Maltose  (cytoplasm)
   Genes: LC705_RS12680 or EL173_RS13795
   MetaNetX MNXR101619

20. Alpha-Glucosidase, EC 3.2.1.20
   H2O + Maltose → 2 D-glucose  (cytoplasm)
   Genes: LC705_RS12680 or EL173_RS13795 or EL173_RS14170 or EL173_RS10800 or LC705_RS02315 or LC705_RS13035 or LC705_RS13960 or EL173_RS00455 or LC705_RS00410
   KEGG R00028; MetaNetX MNXR101350

21. maltose O-acetyltransferase, EC 2.3.1.79
   Acetyl-CoA + Maltose ⇌ Acetyl-maltose + CoA  (cytoplasm)
   Genes: EL173_RS00205
   MetaNetX MNXR3392

22. trehalose-6-phosphate hydrolase, EC 3.2.1.93
   H2O + alpha,alpha-Trehalose 6-phosphate → D-Glucose 6-phosphate + D-glucose  (cytoplasm)
   Genes: LC705_RS02750 or LC705_RS02325
   MetaNetX MNXR93690

23. Alpha, Alpha-Trehalase, EC 3.2.1.28
   H2O + Trehalose → 2 D-glucose  (cytoplasm)
   Genes: LC705_RS00225 or uidA
   KEGG R06103; MetaNetX MNXR95163

Subsystem: Starch and sucrose metabolism